Tetrahydrobiopterin metabolism in Bacillus thuringiensis serovar berliner ATCC 10792
Subsystem of AGORA2 Bacillus thuringiensis serovar berliner ATCC 10792, a genome-scale metabolic model of Bacillus thuringiensis serovar berliner ATCC 10792, version 2.01. It holds 4 reactions and 4 genes.

1. GTP Cyclohydrolase I, EC 3.5.4.16
   GTP + H2O => 7,8-dihydroneopterin 3-triphosphate(4-) + Formate + H+  (cytosol)
   Genes: 527031.3.3156_1.peg

2. Tetrahydrobiopterin-4A-Carbinolamine Dehydratase
   4a-hydroxytetrahydrobiopterin => 6,7-dihydrobiopterin + H2O  (cytosol)
   Genes: BTHUR0008_RS20810

3. 6, 7-Dihydropteridine Reductase, EC 1.5.1.34
   6,7-dihydrobiopterin + H+ + NADH => NAD+ + 5,6,7,8-tetrahydrobiopterin  (cytosol)
   Genes: BTHUR0008_RS13810 or BTHUR0008_RS14145

4. NADPH:6, 7-Dihydropteridine Oxidoreductase Ec:1.5.1.34
   6,7-dihydrobiopterin + H+ + NADPH => NADP+ + 5,6,7,8-tetrahydrobiopterin  (cytosol)
   Genes: BTHUR0008_RS13810 or BTHUR0008_RS14145

Genes: BTHUR0008_RS13810, BTHUR0008_RS14145, 527031.3.3156_1.peg, BTHUR0008_RS20810